Path2Models BMID000000142091: One carbon pool by folate
Organism: Natronobacterium gregoryi (strain ATCC 43098 / CCM 3738 / NCIMB 2189 / SP2)
22 reactions and 14 genes.
The model assigns no subsystems; reactions are grouped by the KEGG pathway of their KEGG reaction, so a group may be only a fragment of its pathway. Arrows are two-way because the pipeline did not curate directions.

1. 5,10-Methylenetetrahydrofolate:dUMP C-methyltransferase (MNXR5095_i), EC 2.1.1.45
   (6R)-5,10-methylenetetrahydrofolate + dUMP <=> dTMP + dihydrofolate(2-)  (intracellular)
   Genes: thyA [Natgr_3361]

2. 5,6,7,8-tetrahydrofolate:NAD+ oxidoreductase (MNXR14705_i), EC 1.5.1.3
   H(+) + NADH(2-) + dihydrofolate(2-) <=> (6S)-5,6,7,8-tetrahydrofolate + NAD(+)  (intracellular)
   Genes: NATGR_RS16330 [Natgr_3360]

3. dihydrofolate:NAD+ oxidoreductase (MNXR14999_i), EC 1.5.1.3
   H(+) + NADH(2-) + folate <=> dihydrofolate(2-) + NAD(+)  (intracellular)
   Genes: NATGR_RS16330 [Natgr_3360]

4. 5,6,7,8-tetrahydrofolate:NADP+ oxidoreductase (MNXR1561_i), EC 1.5.1.3
   H(+) + dihydrofolate(2-) + NADPH <=> NADP(+) + (6S)-5,6,7,8-tetrahydrofolate  (intracellular)
   Genes: NATGR_RS16330 [Natgr_3360]

5. dihydrofolate:NADP+ oxidoreductase (MNXR2269_i), EC 1.5.1.3
   H(+) + NADPH + folate <=> dihydrofolate(2-) + NADP(+)  (intracellular)
   Genes: NATGR_RS16330 [Natgr_3360]

6. 5-methyltetrahydrofolate:NADP+ oxidoreductase (MNXR3645_i), EC 1.5.1.20, 1.7.99.5
   H(+) + (6R)-5,10-methylenetetrahydrofolate + NADPH <=> 5-methyltetrahydrofolate(2-) + NADP(+)  (intracellular)
   Genes: NATGR_RS14130 [Natgr_2906]

7. 5-methyltetrahydrofolate:NAD+ oxidoreductase (MNXR3644_i), EC 1.5.1.20
   H(+) + NADH(2-) + (6R)-5,10-methylenetetrahydrofolate <=> 5-methyltetrahydrofolate(2-) + NAD(+)  (intracellular)
   Genes: NATGR_RS14130 [Natgr_2906]

8. 5-Methyltetrahydrofolate:L-homocysteine S-methyltransferase (MNXR3495_i), EC 2.1.1.13, 2.1.1.14
   L-methionine zwitterion + (6S)-5,6,7,8-tetrahydrofolate <=> homocysteine zwitterion + 5-methyltetrahydrofolate(2-)  (intracellular)
   Genes: NATGR_RS10450 [Natgr_2139] or NATGR_RS10455 [Natgr_2140]

9. 5-methyltetrahydrofolate:ferredoxin oxidoreductase (MNXR8683_i), EC 1.5.7.1
   2 H(+) + 2 reduced ferredoxin + (6R)-5,10-methylenetetrahydrofolate <=> 2 oxidized ferredoxin + 5-methyltetrahydrofolate(2-)  (intracellular)
   Genes: NATGR_RS14130 [Natgr_2906]

10. 5,6,7,8-tetrahydrofolate:NAD+ oxidoreductase (MNXR14706_i), EC 1.5.1.3
   2 H(+) + 2 NADH(2-) + folate <=> (6S)-5,6,7,8-tetrahydrofolate + 2 NAD(+)  (intracellular)
   Genes: NATGR_RS16330 [Natgr_3360]

11. 5,10-methylenetetrahydrofolate:NAD+ oxidoreductase (MNXR3643_i), EC 1.5.1.15, 1.5.1.5
   (6R)-5,10-methylenetetrahydrofolate + NAD(+) <=> NADH(2-) + (6R)-5,10-methenyltetrahydrofolate  (intracellular)
   Genes: NATGR_RS17590 [Natgr_3636]

12. 5,10-Methenyltetrahydrofolate 5-hydrolase (decyclizing) (MNXR3641_i), EC 3.5.4.9, 6.3.4.3
   H2O + (6R)-5,10-methenyltetrahydrofolate <=> H(+) + 10-formyltetrahydrofolate(2-)  (intracellular)
   Genes: NATGR_RS17590 [Natgr_3636]

13. 10-Formyltetrahydrofolate:5'-phosphoribosyl-5-amino-4-imidazolecarboxamide formyltransferase (MNXR588_i), EC 2.1.2.3
   10-formyltetrahydrofolate(2-) + 5-amino-1-(5-phospho-D-ribosyl)imidazole-4-carboxamide(2-) <=> 5-formamido-1-(5-phospho-D-ribosyl)imidazole-4-carboxamide(2-) + (6S)-5,6,7,8-tetrahydrofolate  (intracellular)
   Genes: purH [Natgr_0994] or NATGR_RS03135 [Natgr_0650] or NATGR_RS14190 [Natgr_2920]

14. 5,10-Methylenetetrahydrofolate:glycine hydroxymethyltransferase (MNXR2619_i), EC 2.1.2.1
   (6R)-5,10-methylenetetrahydrofolate + H2O + glycine <=> L-serine + (6S)-5,6,7,8-tetrahydrofolate  (intracellular)
   Genes: glyA [Natgr_3637] or ygfZ [Natgr_2446] or NATGR_RS14135 [Natgr_2907] or gcvT [Natgr_3023]

15. S-aminomethyldihydrolipoylprotein:(6S)-tetrahydrofolate aminomethyltransferase (ammonia-forming) (MNXR55550_i), EC 2.1.2.10
   NH4(+) + dihydrolipoylprotein + (6R)-5,10-methylenetetrahydrofolate <=> (6S)-5,6,7,8-tetrahydrofolate + S(8)-aminomethyldihydrolipoylprotein  (intracellular)
   Genes: ygfZ [Natgr_2446] or NATGR_RS14135 [Natgr_2907] or gcvT [Natgr_3023] or glyA [Natgr_3637]

16. Formate:tetrahydrofolate ligase (ADP-forming) (MNXR2319_i), EC 3.5.4.9, 6.3.4.3
   ATP + formate + (6S)-5,6,7,8-tetrahydrofolate <=> 10-formyltetrahydrofolate(2-) + ADP + phosphate  (intracellular)
   Genes: NATGR_RS03135 [Natgr_0650] or NATGR_RS14190 [Natgr_2920] or purH [Natgr_0994]

17. 10-Formyltetrahydrofolate:5'-phosphoribosylglycinamide formyltransferase (MNXR2551_i), EC 2.1.2.2
   H(+) + N(2)-formyl-N(1)-(5-phospho-D-ribosyl)glycinamide(2-) + (6S)-5,6,7,8-tetrahydrofolate <=> 10-formyltetrahydrofolate(2-) + N(1)-(5-phospho-D-ribosyl)glycinamide(1-)  (intracellular)
   Genes: NATGR_RS03135 [Natgr_0650] or purH [Natgr_0994] or NATGR_RS14190 [Natgr_2920]

18. 5,6,7,8-tetrahydrofolate:NADP+ oxidoreductase (MNXR14707_i), EC 1.5.1.3
   2 H(+) + 2 NADPH + folate <=> 2 NADP(+) + (6S)-5,6,7,8-tetrahydrofolate  (intracellular)
   Genes: NATGR_RS16330 [Natgr_3360]

19. 5,10-methylenetetrahydrofolate:NADP+ oxidoreductase (MNXR3642_i), EC 1.5.1.5
   (6R)-5,10-methylenetetrahydrofolate + NADP(+) <=> (6R)-5,10-methenyltetrahydrofolate + NADPH  (intracellular)
   Genes: NATGR_RS17590 [Natgr_3636]

20. 5-Formyltetrahydrofolate cyclo-ligase (ADP-forming) (MNXR55443_i), EC 6.3.3.2
   H(+) + ATP + 5-Formyltetrahydrofolate <=> H(+) + (6R)-5,10-methenyltetrahydrofolate + ADP + phosphate  (intracellular)
   Genes: NATGR_RS04865 [Natgr_1005]

21. S-Aminomethyldihydrolipoylprotein:(6S)-tetrahydrofolate aminomethyltransferase (ammonia-forming) (MNXR55428_i), EC 2.1.2.10
   H2O + (6R)-5,10-methenyltetrahydrofolate <=> H(+) + 5-Formyltetrahydrofolate  (intracellular)
   Genes: ygfZ [Natgr_2446] or NATGR_RS14135 [Natgr_2907] or gcvT [Natgr_3023]

22. 5,10-Methylenetetrahydrofolate:D-alanine 2-hydroxymethyltransferase (MNXR14750_i), EC 2.1.2.7
   D-alanine zwitterion + (6R)-5,10-methylenetetrahydrofolate + H2O <=> 2-methylserine zwitterion + (6S)-5,6,7,8-tetrahydrofolate  (intracellular)
   Genes: ygfZ [Natgr_2446] or NATGR_RS14135 [Natgr_2907] or gcvT [Natgr_3023] or glyA [Natgr_3637]